Cardiolipin Biosynthesis CL(i-15:0/19:0/20:0/i-20:0) (SMP0710928)

Organism: Rattus norvegicus
Category: Metabolite Pathway / Metabolic
Propagated by homology from SMP0245774

Description:
Cardiolipin (CL) is an important component of the inner mitochondrial membrane where it constitutes about 20% of the total lipid composition. It is essential for the optimal function of numerous enzymes that are involved in mitochondrial energy metabolism (Wikipedia). Cardiolipin biosynthesis occurs mainly in the mitochondria, but there also exists an alternative synthesis route for CDP-diacylglycerol that takes place in the endoplasmic reticulum. This second route may supplement this pathway. All membrane-localized enzymes are coloured dark green in the image. First, dihydroxyacetone phosphate (or glycerone phosphate) from glycolysis is used by the cytosolic enzyme glycerol-3-phosphate dehydrogenase [NAD(+)] to synthesize sn-glycerol 3-phosphate. Second, the mitochondrial outer membrane enzyme glycerol-3-phosphate acyltransferase esterifies an acyl-group to the sn-1 position of sn-glycerol 3-phosphate to form 1-acyl-sn-glycerol 3-phosphate (lysophosphatidic acid or LPA). Third, the enzyme 1-acyl-sn-glycerol-3-phosphate acyltransferase converts LPA into phosphatidic acid (PA or 1,2-diacyl-sn-glycerol 3-phosphate) by esterifying an acyl-group to the sn-2 position of the glycerol backbone. PA is then transferred to the inner mitochondrial membrane to continue cardiolipin synthesis. Fourth, magnesium-dependent phosphatidate cytidylyltransferase catalyzes the conversion of PA into CDP-diacylglycerol. Fifth, CDP-diacylglycerol--glycerol-3-phosphate 3-phosphatidyltransferase synthesizes phosphatidylglycerophosphate (PGP). Sixth, phosphatidylglycerophosphatase and protein-tyrosine phosphatase dephosphorylates PGP to form phosphatidylglycerol (PG). Last, cardiolipin synthase catalyzes the synthesis of cardiolipin by transferring a phosphatidyl group from a second CDP-diacylglycerol to PG. It requires a divalent metal cation cofactor.

References:
PMID 15057822, PMID 22673903, PMID 15489334, PMID 15632090